Citrate cycle (TCA cycle) in an organism or community that the file does not name
Subsystem of HOT1A3_Genbank_annotations_parsed_by_Pathway_Tools_nogap_model_SEED_model (wosnat/HOT1A3-model), a genome-scale metabolic model of an organism or community that the file does not name. It holds 7 reactions and 12 genes.
The model file names no subsystems; reactions are grouped by the subsystem or pathway that their identifiers have in BiGG, VMH, KEGG or MetaCyc, so a group may be only a fragment of its pathway.

reaction | equation | compartment | EC | gene rule | PMID
oxalosuccinate carboxy lyase 2 oxoglutarate forming | H+ + Oxalosuccinate → CO2 + 2-Oxoglutarate | cytosol_0 | 1.1.1.42, 4.1.1.- | ACZ81_RS09200 | -
(S)-malate:NAD+ oxidoreductase | NAD + L-Malate ⇌ NADH + Oxaloacetate + H+ | cytosol_0 | 1.1.1.299, 1.1.1.37 | ACZ81_RS16730 or ACZ81_RS17700 | -
acetyl CoA oxaloacetate C acetyltransferase thioester hydrolysing | H2O + Acetyl-CoA + Oxaloacetate → CoA + H+ + Citrate | cytosol_0 | 2.3.3.1, 2.3.3.16, 2.3.3.3 | ACZ81_RS09770 or ACZ81_RS15295 | -
citrate hydro lyase cis aconitate forming | Citrate ⇌ H2O + cis-Aconitate | cytosol_0 | 4.2.1.3, 4.2.1.4 | ACZ81_RS01640 or ACZ81_RS03425 or ACZ81_RS03455 | -
isocitrate hydro lyase cis aconitate forming | D-threo-Isocitric acid ⇌ H2O + cis-Aconitate | cytosol_0 | 4.2.1.3 | ACZ81_RS03455 or ACZ81_RS01640 or ACZ81_RS03425 | -
Succinate:CoA ligase (ADP-forming) | ATP + CoA + Succinate ⇌ ADP + Phosphate + Succinyl-CoA | cytosol_0 | 6.2.1.5 | ACZ81_RS09810 or ACZ81_RS09805 | -
S malate hydro lyase fumarate forming | L-Malate ⇌ H2O + Fumarate | cytosol_0 | 4.2.1.2 | ACZ81_RS15485 or ACZ81_RS10130 | -

Genes: ACZ81_RS09200, ACZ81_RS16730, ACZ81_RS17700, ACZ81_RS09810, ACZ81_RS09805, ACZ81_RS15485, ACZ81_RS10130, ACZ81_RS01640, ACZ81_RS03425, ACZ81_RS03455, ACZ81_RS09770, ACZ81_RS15295